A KEGG organism pathway
Organism: Listeria monocytogenes SLCC7179 (serotype 3a) (Prokaryotes > Bacteria > Bacilli > Listeria)
Genes are placed on KEGG's reference pathway by orthology. The organism may not use every step.

Interactions and regulation (reference wiring, genes placed by orthology)
- Key: -> activation, -| inhibition, => induced expression, =| repressed expression, --- binding, -+- dissociation, ..> indirect effect, -/- lost interaction, ... state change.
- moaD --- moeB
- moaD -> moaE
- LMOSLCC7179_1486 [iscS]/LMOSLCC7179_1568 [iscS]/LMOSLCC7179_1994 [iscS] -> moeB
- LMOSLCC7179_1486 [iscS]/LMOSLCC7179_1568 [iscS]/LMOSLCC7179_1994 [iscS] -> thiI

Genes
- LMOSLCC7179_1486: aminotransferase, class V / carbon-sulfur lyase [K04487; EC 2.8.1.7]
- LMOSLCC7179_1568: aminotransferase, class V [K04487; EC 2.8.1.7]
- LMOSLCC7179_1994: carbon-sulfur lyase [K04487; EC 2.8.1.7]
- trmU (LMOSLCC7179_1485): tRNA (5-methylaminomethyl-2-thiouridylate)-methyltransferase [K00566; EC 2.8.1.13]
- moaE (LMOSLCC7179_1025): molybdenum cofactor biosynthesis protein E [K03635; EC 2.8.1.12]
- moaA (LMOSLCC7179_1028): molybdenum cofactor biosynthesis protein A [K03639; EC 4.1.99.22]
- moaD (LMOSLCC7179_1026): molybdenum cofactor biosynthesis protein D [K03636]
- moeB (LMOSLCC7179_1030): molybdopterin biosynthesis protein [K21029; EC 2.7.7.80]
- moaC (LMOSLCC7179_1027): molybdenum cofactor biosynthesis protein C [K03637; EC 4.6.1.17]
- moaB (LMOSLCC7179_1029): molybdenum cofactor biosynthesis protein B [K03638; EC 2.7.7.75]
- thiI (LMOSLCC7179_1567): thiamine biosynthesis protein [K03151; EC 2.8.1.4]

This pathway is Sulfur relay system - Listeria monocytogenes SLCC7179 (serotype 3a).
KEGG pathway lmos04122
Class: Genetic Information Processing > Folding, sorting and degradation

Ubiquitin and ubiquitin-like proteins (Ubls) are signalling messengers that control many cellular functions, such as cell proliferation, apoptosis, and DNA repair. It is suggested that Ub-protein modification evolved from prokaryotic sulfurtransfer systems. Molybdenum cofactor (Moco) and thiamin are sulfur-containing cofactors whose biosynthesis includes a key sulfur transfer step that uses unique sulfur carrier proteins, MoaD and ThiS. Ubiquitin, MoaD, and ThiS are all structurally related proteins whose C-termini are activated through adenylation by homologous E1-like enzymes. s2T biosynthesis may share similar chemistry with Moco and thiamin synthesis. In Saccharomyces cerevisiae, Urm1 and Uba4 function as part of a ubl protein conjugation system, though they have sequence homology to bacterial sulfur-transfer enzymes and the ability to function in sulfur transfer.
